Path2Models BMID000000142832: Valine, leucine and isoleucine biosynthesis
Organism: Cyanobacterium aponinum (strain PCC 10605)
23 reactions and 11 genes.
The model assigns no subsystems; reactions are grouped by the KEGG pathway of their KEGG reaction, so a group may be only a fragment of its pathway. Arrows are two-way because the pipeline did not curate directions.

1. R03898 (MNXR15483_i), EC 4.2.1.35
   H2O + citraconate(2-) ⇌ D-erythro-3-methylmalate(2-)  (intracellular)
   Genes: Cyan10605_2263 or Cyan10605_2935

2. (2R,3S)-3-methylmalate:NAD+ oxidoreductase (MNXR14719_i), EC 1.1.1.85, 1.1.1.n5
   NADH(2-) + CO(2) + 2-oxobutanoate ⇌ D-erythro-3-methylmalate(2-) + NAD(+)  (intracellular)
   Genes: Cyan10605_2610

3. 3-Isopropylmalate:NAD+ oxidoreductase (MNXR3132_i), EC 1.1.1.85
   H(+) + NADH(2-) + (2S)-2-isopropyl-3-oxosuccinate(2-) ⇌ NAD(+) + (2R,3S)-3-isopropylmalate(2-)  (intracellular)
   Genes: Cyan10605_2610

4. 3-Isopropylmalate hydro-lyase (MNXR3133_i), EC 4.2.1.33
   (2R,3S)-3-isopropylmalate(2-) ⇌ 2-isopropylmaleate(2-) + H2O  (intracellular)
   Genes: Cyan10605_2263 or Cyan10605_2935

5. 2-Isopropylmalate hydro-lyase (MNXR3134_i), EC 4.2.1.33
   (2S)-2-isopropylmalate(2-) ⇌ 2-isopropylmaleate(2-) + H2O  (intracellular)
   Genes: Cyan10605_2263 or Cyan10605_2935

6. L-leucine:NAD+ oxidoreductase (deaminating) (MNXR5732_i), EC 1.4.1.9
   H(+) + NADH(2-) + NH4(+) + 4-methyl-2-oxopentanoate ⇌ L-leucine zwitterion + H2O + NAD(+)  (intracellular)
   Genes: Cyan10605_1258

7. L-Leucine:2-oxoglutarate aminotransferase (MNXR31792_i), EC 2.6.1.42, 2.6.1.6, 2.6.1.67
   4-methyl-2-oxopentanoate + L-glutamate ⇌ L-leucine zwitterion + 2-oxoglutarate  (intracellular)
   Genes: Cyan10605_1258

8. L-Valine:2-oxoglutarate aminotransferase (MNXR32586_i), EC 2.6.1.42, 2.6.1.6
   3-methyl-2-oxobutanoate + L-glutamate ⇌ L-valine zwitterion + 2-oxoglutarate  (intracellular)
   Genes: Cyan10605_1258

9. L-Isoleucine:2-oxoglutarate aminotransferase (MNXR31743_i), EC 2.6.1.42, 2.6.1.67
   2-oxoglutarate + L-isoleucine zwitterion ⇌ (S)-3-methyl-2-oxovalerate + L-glutamate  (intracellular)
   Genes: Cyan10605_1258

10. (R)-2,3-Dihydroxy-3-methylpentanoate hydro-lyase (MNXR1536_i), EC 4.2.1.9
   H2O + (S)-3-methyl-2-oxovalerate ⇌ (2R,3R)-2,3-dihydroxy-3-methylpentanoate  (intracellular)
   Genes: Cyan10605_2961

11. (R)-2,3-Dihydroxy-3-methylpentanoate:NADP+ oxidoreductase (isomerizing) (MNXR15892_i), EC 1.1.1.86
   H(+) + (R)-3-hydroxy-3-methyl-2-oxopentanoate + NADPH ⇌ (2R,3R)-2,3-dihydroxy-3-methylpentanoate + NADP(+)  (intracellular)
   Genes: Cyan10605_3187

12. (R)-2,3-Dihydroxy-3-methylbutanoate:NADP+ oxidoreductase (isomerizing) (MNXR15675_i), EC 1.1.1.86
   H(+) + 3-hydroxy-3-methyl-2-oxobutanoate + NADPH ⇌ NADP(+) + 2,3-dihydroxy-3-methylbutanoate  (intracellular)
   Genes: Cyan10605_3187

13. 2,3-Dihydroxy-3-methylbutanoate hydro-lyase (MNXR1535_i), EC 4.2.1.9
   2,3-dihydroxy-3-methylbutanoate ⇌ H2O + 3-methyl-2-oxobutanoate  (intracellular)
   Genes: Cyan10605_2961

14. acetyl-CoA:3-methyl-2-oxobutanoate C-acetyltransferase (thioester-hydrolysing, carboxymethyl-forming) (MNXR3135_i), EC 2.3.3.13, 4.1.3.12
   H2O + acetyl-CoA(4-) + 3-methyl-2-oxobutanoate ⇌ H(+) + CoA + (2S)-2-isopropylmalate(2-)  (intracellular)
   Genes: Cyan10605_1678 or Cyan10605_2635

15. L-Valine:pyruvate aminotransferase (MNXR5342_i), EC 2.6.1.66
   3-methyl-2-oxobutanoate + L-alanine zwitterion ⇌ L-valine zwitterion + pyruvate  (intracellular)
   Genes: Cyan10605_1258

16. pyruvate:2-oxobutanoate acetaldehydetransferase (decarboxylating) (MNXR385_i), EC 2.2.1.6, 4.1.3.18
   H(+) + 2-oxobutanoate + pyruvate ⇌ (S)-2-hydroxy-2-ethyl-3-oxobutanoate + CO(2)  (intracellular)
   Genes: Cyan10605_0112 or Cyan10605_1289 or Cyan10605_2767

17. (S)-2-Aceto-2-hydroxybutanoate:NADP+ oxidoreductase (isomerizing) (MNXR15893_i), EC 1.1.1.86, 5.4.99.3
   (S)-2-hydroxy-2-ethyl-3-oxobutanoate ⇌ (R)-3-hydroxy-3-methyl-2-oxopentanoate  (intracellular)
   Genes: Cyan10605_3187

18. pyruvate:pyruvate acetaldehydetransferase (decarboxylating) (MNXR392_i), EC 2.2.1.6, 4.1.3.18
   H(+) + 2 pyruvate ⇌ CO(2) + 2-acetyllactate  (intracellular)
   Genes: Cyan10605_0112 or Cyan10605_1289 or Cyan10605_2767

19. 2-Acetolactate methylmutase (MNXR6714_i), EC 1.1.1.86, 5.4.99.3
   3-hydroxy-3-methyl-2-oxobutanoate ⇌ 2-acetyllactate  (intracellular)
   Genes: Cyan10605_3187

20. R01652 (MNXR3962_i), EC 1.1.1.85
   H(+) + (2S)-2-isopropyl-3-oxosuccinate(2-) ⇌ CO(2) + 4-methyl-2-oxopentanoate  (intracellular)
   Genes: Cyan10605_2610

21. L-Valine:NAD+ oxidoreductase(deaminating) (MNXR14818_i), EC 1.4.1.23, 1.4.1.9
   H(+) + NADH(2-) + NH4(+) + 3-methyl-2-oxobutanoate ⇌ L-valine zwitterion + H2O + NAD(+)  (intracellular)
   Genes: Cyan10605_1258

22. L-Isoleucine:NAD+ oxidoreductase(deaminating) (MNXR14982_i), EC 1.4.1.9
   H2O + L-isoleucine zwitterion + NAD(+) ⇌ H(+) + NADH(2-) + NH4(+) + (S)-3-methyl-2-oxovalerate  (intracellular)
   Genes: Cyan10605_1258

23. (R)-2-Methylmalate hydro-lyase (MNXR7636_i), EC 4.2.1.35
   H2O + citraconate(2-) ⇌ D-citramalate(2-)  (intracellular)
   Genes: Cyan10605_2263 or Cyan10605_2935

Genes: Cyan10605_1258, Cyan10605_2263, Cyan10605_2935, Cyan10605_2610, Cyan10605_3187, Cyan10605_1678, Cyan10605_2635, Cyan10605_2961, Cyan10605_0112, Cyan10605_1289, Cyan10605_2767